Pathway: Exopolysaccharide biosynthesis - rtea
KEGG pathway rtea00543
Organism: rtea
The steps and any description are KEGG's general ones. This genome's genes are matched to them by orthology.
Class: Metabolism > Glycan biosynthesis and metabolism

## Genes
  HK414_18200: glycosyltransferase [K19290; EC 2.4.1.33]
